Pathway: Microbial metabolism in diverse environments - Deinococcus sp. AJ005 (part 2 of 2)
KEGG pathway dein01120
Organism: Deinococcus sp. AJ005 (Prokaryotes > Bacteria > Deinococcota > Deinococcus)
Derived from the reference map by orthology, which does not show that the pathway is active here.

[Further reactions]
- (Z)-But-2-ene-1,2,3-tricarboxylate <=> (2S,3R)-3-Hydroxybutane-1,2,3-tricarboxylate. (2S,3R)-3-Hydroxybutane-1,2,3-tricarboxylate <=> (Z)-But-2-ene-1,2,3-tricarboxylate + H2O (R04425, EC 4.2.1.99). Catalysed by aconitate hydratase A / 2-methylisocitrate dehydratase: acnA.
- Acetaldehyde <=> Acetate. Acetaldehyde + NAD+ + H2O <=> Acetate + NADH + H+ (R00710, EC 1.2.1.3). Catalysed by aldehyde dehydrogenase (NAD+): DAAJ005_07560.
- Glycolate <=> Glyoxylate. Glycolate + Oxygen <=> Glyoxylate + Hydrogen peroxide (R00475, EC 1.1.3.15). Catalysed by glycolate dehydrogenase FAD-linked subunit: DAAJ005_07845; glycolate dehydrogenase iron-sulfur subunit: glcF (DAAJ005_07840).
- Glycolate <=> Glyoxylate. Glycolate + Acceptor <=> Glyoxylate + Reduced acceptor (R00476, EC 1.1.99.14). Catalysed by glycolate dehydrogenase FAD-linked subunit: DAAJ005_07845; glycolate dehydrogenase iron-sulfur subunit: glcF.
- (S)-Malate <=> Glyoxylate. (S)-Malate + CoA <=> Acetyl-CoA + H2O + Glyoxylate (R00472, EC 2.3.3.9). Catalysed by malate synthase: aceB (DAAJ005_17820), DAAJ005_17830.
- Pyruvate <=> Phosphoenolpyruvate. ATP + Pyruvate <=> ADP + Phosphoenolpyruvate (R00200, EC 2.7.1.40). Catalysed by pyruvate kinase: pyk (DAAJ005_02095).
- Pyruvate <=> Acetyl-CoA. Pyruvate + CoA + NAD+ <=> Acetyl-CoA + CO2 + NADH + H+ (R00209, EC 1.2.1.104). Catalysed by pyruvate dehydrogenase E1 component subunit alpha: pdhA (DAAJ005_14925); pyruvate dehydrogenase E1 component subunit beta: DAAJ005_14920; pyruvate dehydrogenase E1 component: aceE (DAAJ005_17895); dihydrolipoyl dehydrogenase: lpdA (DAAJ005_04305), lpdA (DAAJ005_05800); pyruvate dehydrogenase E2 component (dihydrolipoyllysine-residue acetyltransferase): DAAJ005_17900.
- Pyruvate + Succinate semialdehyde <=> 2,4-Dihydroxyhept-2-enedioate. Succinate semialdehyde + Pyruvate <=> 2,4-Dihydroxyhept-2-enedioate (R01647, EC 4.1.2.52). Catalysed by 4-hydroxy-2-oxoheptanedioate aldolase: DAAJ005_01885.
- Succinate semialdehyde <=> Succinate. Succinate semialdehyde + NAD+ + H2O <=> Succinate + NADH + H+ (R00713, EC 1.2.1.16). Catalysed by succinate-semialdehyde dehydrogenase / glutarate-semialdehyde dehydrogenase: DAAJ005_13280.
- Succinate semialdehyde <=> Succinate. Succinate semialdehyde + NADP+ + H2O <=> Succinate + NADPH + H+ (R00714, EC 1.2.1.16, 1.2.1.79). Catalysed by succinate-semialdehyde dehydrogenase / glutarate-semialdehyde dehydrogenase: DAAJ005_13280.
- (S)-3-Hydroxybutanoyl-CoA <=> Acetoacetyl-CoA. (S)-3-Hydroxybutanoyl-CoA + NADP+ <=> Acetoacetyl-CoA + NADPH + H+ (R01976, EC 1.1.1.157). Catalysed by 3-hydroxybutyryl-CoA dehydrogenase: DAAJ005_10130.
- Adipyl-CoA <=> 5-Carboxy-2-pentenoyl-CoA. Adipyl-CoA + FAD <=> 5-Carboxy-2-pentenoyl-CoA + FADH2 (R06943, EC 1.3.99.-). Catalysed by acyl-CoA dehydrogenase: DAAJ005_16160.
- L-Glutamate <=> L-Glutamine. 2 L-Glutamate + NADP+ <=> L-Glutamine + 2-Oxoglutarate + NADPH + H+ (R00114, EC 1.4.1.13). Catalysed by glutamate synthase (NADPH) large chain: DAAJ005_05720; glutamate synthase (NADPH) small chain: DAAJ005_05715.
- L-Glutamate <=> 2-Oxoglutarate. L-Glutamate + NAD+ + H2O <=> 2-Oxoglutarate + Ammonia + NADH + H+ (R00243, EC 1.4.1.3). Catalysed by glutamate dehydrogenase (NAD(P)+): DAAJ005_06250, DAAJ005_06255.
- 2-Oxoglutarate <=> Succinyl-CoA. 2-Oxoglutarate + CoA + NAD+ <=> Succinyl-CoA + CO2 + NADH + H+ (R08549, EC 1.2.1.105). Catalysed by 2-oxoglutarate dehydrogenase E1 component: DAAJ005_02375; dihydrolipoyl dehydrogenase: lpdA; 2-oxoglutarate dehydrogenase E2 component (dihydrolipoamide succinyltransferase): odhB (DAAJ005_06055).
- 4-Aminobutanoate <=> Succinate semialdehyde. 4-Aminobutanoate + 2-Oxoglutarate <=> Succinate semialdehyde + L-Glutamate (R01648, EC 2.6.1.19). Catalysed by 4-aminobutyrate aminotransferase: DAAJ005_05630.
- L-Glutamate <=> L-Glutamyl-tRNA(Glu). tRNA(Glu) + L-Glutamate + ATP <=> L-Glutamyl-tRNA(Glu) + Diphosphate + AMP (R05578, EC 6.1.1.17). Catalysed by glutamyl-tRNA synthetase: DAAJ005_06725.
- L-Glutamyl-tRNA(Glu) <=> (S)-4-Amino-5-oxopentanoate. L-Glutamyl-tRNA(Glu) + NADPH + H+ <=> (S)-4-Amino-5-oxopentanoate + tRNA(Glu) + NADP+ (R04109, EC 1.2.1.70). Catalysed by glutamyl-tRNA reductase: DAAJ005_10325.
- (S)-4-Amino-5-oxopentanoate <=> 5-Aminolevulinate. 5-Aminolevulinate <=> (S)-4-Amino-5-oxopentanoate (R02272, EC 5.4.3.8). Catalysed by glutamate-1-semialdehyde 2,1-aminomutase: hemL (DAAJ005_02720).
- 5-Aminolevulinate <=> Porphobilinogen. 2 5-Aminolevulinate <=> Porphobilinogen + 2 H2O (R00036, EC 4.2.1.24). Catalysed by porphobilinogen synthase: hemB (DAAJ005_11605).
- Porphobilinogen <=> Hydroxymethylbilane. 4 Porphobilinogen + H2O <=> Hydroxymethylbilane + 4 Ammonia (R00084, EC 2.5.1.61). Catalysed by hydroxymethylbilane synthase: hemC (DAAJ005_06360).
- Hydroxymethylbilane <=> Uroporphyrinogen III. Hydroxymethylbilane <=> Uroporphyrinogen III + H2O (R03165, EC 4.2.1.75). Catalysed by uroporphyrinogen-III synthase: DAAJ005_16510; uroporphyrinogen III methyltransferase / synthase: cobA (DAAJ005_12965).
- Uroporphyrinogen III <=> Precorrin 2. 2 S-Adenosyl-L-methionine + Uroporphyrinogen III <=> 2 S-Adenosyl-L-homocysteine + Precorrin 2 (R03194, EC 2.1.1.107). Catalysed by uroporphyrinogen III methyltransferase / synthase: cobA.
- Isocitrate <=> Glyoxylate. Isocitrate <=> Succinate + Glyoxylate (R00479, EC 4.1.3.1). Catalysed by isocitrate/methylisocitrate lyase: aceA (DAAJ005_06180).
- 3-Phospho-D-glycerate <=> 3-Phosphonooxypyruvate. 3-Phospho-D-glycerate + NAD+ <=> 3-Phosphonooxypyruvate + NADH + H+ (R01513, EC 1.1.1.95). Catalysed by D-3-phosphoglycerate dehydrogenase / 2-oxoglutarate reductase: DAAJ005_10380.
- Glycerone phosphate <=> Methylglyoxal. Glycerone phosphate <=> Methylglyoxal + Orthophosphate (R01016, EC 4.2.3.3). Catalysed by methylglyoxal synthase: DAAJ005_02695.
- D-Ribose 5-phosphate <=> 5-Phospho-alpha-D-ribose 1-diphosphate. ATP + D-Ribose 5-phosphate <=> AMP + 5-Phospho-alpha-D-ribose 1-diphosphate (R01049, EC 2.7.6.1). Catalysed by ribose-phosphate pyrophosphokinase: DAAJ005_07040.
- Hydrogen sulfide + O-Acetyl-L-serine <=> Acetate + L-Cysteine. O-Acetyl-L-serine + Hydrogen sulfide <=> L-Cysteine + Acetate (R00897, EC 2.5.1.47). Catalysed by cysteine synthase: cysK (DAAJ005_17935).
- L-Serine <=> 5,10-Methylenetetrahydromethanopterin. L-Serine + 5,6,7,8-Tetrahydromethanopterin <=> 5,10-Methylenetetrahydromethanopterin + Glycine + H2O (R09099, EC 2.1.2.1). Catalysed by glycine hydroxymethyltransferase: DAAJ005_07625.
- 2-Phospho-D-glycerate <=> 3-Phospho-D-glycerate (R01518, EC 5.4.2.11, 5.4.2.12). Catalysed by 2,3-bisphosphoglycerate-dependent phosphoglycerate mutase: DAAJ005_03500, DAAJ005_09235; 2,3-bisphosphoglycerate-independent phosphoglycerate mutase: DAAJ005_17125.
- alpha-D-Glucose 6-phosphate <=> beta-D-Fructose 6-phosphate (R02740, EC 5.3.1.9). Catalysed by glucose-6-phosphate isomerase: DAAJ005_14945.
- 4-Hydroxybenzoate <=> Phenol. 4-Hydroxybenzoate <=> Phenol + CO2 (R01238, EC 4.1.1.61). Catalysed by flavin prenyltransferase: DAAJ005_12300.
- Formate <=> CO2. Formate + NAD+ <=> H+ + CO2 + NADH (R00519, EC 1.17.1.9). Catalysed by formate dehydrogenase major subunit: DAAJ005_07415.
- 2,3-Dihydroxytoluene <=> 2-Hydroxy-6-keto-2,4-heptadienoate. 2,3-Dihydroxytoluene + Oxygen <=> 2-Hydroxy-6-keto-2,4-heptadienoate (R04089, EC 1.13.11.2). Catalysed by catechol 2,3-dioxygenase: DAAJ005_06505.
- D-Gluconic acid <=> 6-Phospho-D-gluconate. ATP + D-Gluconic acid <=> ADP + 6-Phospho-D-gluconate (R01737, EC 2.7.1.12). Catalysed by gluconokinase: DAAJ005_13175.
- L-Aspartate 4-semialdehyde <=> (2S,4S)-4-Hydroxy-2,3,4,5-tetrahydrodipicolinate. L-Aspartate 4-semialdehyde + Pyruvate <=> (2S,4S)-4-Hydroxy-2,3,4,5-tetrahydrodipicolinate + H2O (R10147, EC 4.3.3.7). Catalysed by 4-hydroxy-tetrahydrodipicolinate synthase: DAAJ005_09595.
- 2-Oxohept-3-enedioate <=> 2,4-Dihydroxyhept-2-enedioate. 2-Oxohept-3-enedioate + H2O <=> 2,4-Dihydroxyhept-2-enedioate (R04132, EC 4.2.1.-). Catalysed by 2-oxo-hept-3-ene-1,7-dioate hydratase: hpaH (DAAJ005_01880).
- 3-Hydroxypimeloyl-CoA <=> 3-Oxopimeloyl-CoA. 3-Hydroxypimeloyl-CoA + NAD+ <=> 3-Oxopimeloyl-CoA + NADH + H+ (R05305, EC 1.1.1.35). Catalysed by 3-hydroxyacyl-CoA dehydrogenase: DAAJ005_07440, DAAJ005_12770.
- 3-Oxopimeloyl-CoA <=> Glutaryl-CoA. 3-Oxopimeloyl-CoA + CoA <=> Glutaryl-CoA + Acetyl-CoA (R05586, EC 2.3.1.16). Catalysed by acetyl-CoA acyltransferase: DAAJ005_01475, DAAJ005_12755.
- Xanthine <=> Urate. Xanthine + NAD+ + H2O <=> Urate + NADH + H+ (R02103, EC 1.17.1.4). Catalysed by xanthine dehydrogenase YagR molybdenum-binding subunit: DAAJ005_13520; xanthine dehydrogenase YagS FAD-binding subunit: DAAJ005_13525; xanthine dehydrogenase small subunit: DAAJ005_00715; xanthine dehydrogenase large subunit: xdhB (DAAJ005_00710); xanthine dehydrogenase YagT iron-sulfur-binding subunit: DAAJ005_13530.
- Urate <=> 5-Hydroxyisourate. Urate + Oxygen + H2O <=> 5-Hydroxyisourate + Hydrogen peroxide (R02106, EC 1.7.3.3). Catalysed by urate oxidase: pucL (DAAJ005_13635).
- 5-Hydroxyisourate <=> 5-Hydroxy-2-oxo-4-ureido-2,5-dihydro-1H-imidazole-5-carboxylate. 5-Hydroxyisourate + H2O <=> 5-Hydroxy-2-oxo-4-ureido-2,5-dihydro-1H-imidazole-5-carboxylate (R06601, EC 3.5.2.17). Catalysed by 5-hydroxyisourate hydrolase: uraH (DAAJ005_13640).
- (S)-Allantoin <=> Allantoate. (S)-Allantoin + H2O <=> Allantoate (R02425, EC 3.5.2.5). Catalysed by allantoinase: DAAJ005_17840.
- Ammonia <=> L-Glutamine. ATP + L-Glutamate + Ammonia <=> ADP + Orthophosphate + L-Glutamine (R00253, EC 6.3.1.2). Catalysed by glutamine synthetase: DAAJ005_07815, DAAJ005_07825.
- Allantoate <=> (S)-Ureidoglycine. Allantoate + H2O <=> (S)-Ureidoglycine + Ammonia + CO2 (R02423, EC 3.5.3.9). Catalysed by allantoate deiminase: DAAJ005_17835.
- (S)-Ureidoglycine <=> (S)-Ureidoglycolate. (S)-Ureidoglycine + H2O <=> (S)-Ureidoglycolate + Ammonia (R05554, EC 3.5.3.26). Catalysed by (S)-ureidoglycine aminohydrolase: DAAJ005_17845.
- 1,3,7-Trimethyluric acid <=> 3,6,8-Trimethylallantoin. 1,3,7-Trimethyluric acid + Oxygen + 2 H2O <=> 3,6,8-Trimethylallantoin + CO2 + Hydrogen peroxide (R07981, EC 1.7.3.3). Catalysed by urate oxidase: pucL.
- Acrylic acid <=> Acrylamide. Acrylic acid + Ammonia <=> Acrylamide + H2O (R05551, EC 3.5.1.4). Catalysed by amidase: DAAJ005_13730.
- 3'-Phosphoadenylyl sulfate <=> Adenylyl sulfate. 3'-Phosphoadenylyl sulfate + H2O <=> Adenylyl sulfate + Orthophosphate (R00508, EC 3.1.3.7). Catalysed by bifunctional oligoribonuclease and PAP phosphatase NrnA: DAAJ005_06170.
- Thiosulfate <=> Sulfite. Thiosulfate + Cyanide ion <=> Sulfite + Thiocyanate (R01931, EC 2.8.1.1). Catalysed by thiosulfate/3-mercaptopyruvate sulfurtransferase: DAAJ005_04330, DAAJ005_17605.
- UDP-glucose <=> UDP-glucuronate. UDP-glucose + H2O + 2 NAD+ <=> UDP-glucuronate + 2 NADH + 2 H+ (R00286, EC 1.1.1.22). Catalysed by UDPglucose 6-dehydrogenase: DAAJ005_16715.
- Ethanol <=> Acetaldehyde. Ethanol + NADP+ <=> Acetaldehyde + NADPH + H+ (R00746, EC 1.1.1.2). Catalysed by alcohol dehydrogenase (NADP+): DAAJ005_01300.
- D-Fructose 1-phosphate <=> Glycerone phosphate. D-Fructose 1-phosphate <=> Glycerone phosphate + D-Glyceraldehyde (R02568, EC 4.1.2.13). Catalysed by fructose-bisphosphate aldolase, class II: DAAJ005_03955, fba.
- D-Glucose 1-phosphate <=> alpha-D-Glucose. D-Glucose 1-phosphate + H2O <=> alpha-D-Glucose + Orthophosphate (R00947, EC 3.1.3.10). Catalysed by glucose-1-phosphatase: DAAJ005_06175.
- alpha-D-Glucose <=> beta-D-Glucose (R01602, EC 5.1.3.3). Catalysed by aldose 1-epimerase: DAAJ005_04145, DAAJ005_15175.
- D-Glucono-1,5-lactone <=> D-Gluconic acid. D-Glucono-1,5-lactone + H2O <=> D-Gluconic acid (R01519, EC 3.1.1.17). Catalysed by gluconolactonase: DAAJ005_01935, DAAJ005_03825.
- beta-D-Glucose <=> beta-D-Glucose 6-phosphate. ATP + beta-D-Glucose <=> ADP + beta-D-Glucose 6-phosphate (R01600, EC 2.7.1.2). Catalysed by glucokinase: DAAJ005_03540.
- beta-D-Glucose <=> beta-D-Glucose 6-phosphate. Polyphosphate + beta-D-Glucose <=> Polyphosphate + beta-D-Glucose 6-phosphate (R02187, EC 2.7.1.63). Catalysed by polyphosphate glucokinase: DAAJ005_13605.
- alpha-D-Glucose <=> alpha-D-Glucose 6-phosphate. ATP + alpha-D-Glucose <=> ADP + alpha-D-Glucose 6-phosphate (R01786, EC 2.7.1.2). Catalysed by glucokinase: DAAJ005_03540.
- alpha-D-Glucose <=> alpha-D-Glucose 6-phosphate. Polyphosphate + alpha-D-Glucose <=> Polyphosphate + alpha-D-Glucose 6-phosphate (R02189, EC 2.7.1.63). Catalysed by polyphosphate glucokinase: DAAJ005_13605.
- D-Glucose 1-phosphate <=> alpha-D-Glucose 6-phosphate (R00959, EC 5.4.2.2). Catalysed by phosphoglucomutase: DAAJ005_11230.
- Benzoyl phosphate <=> Benzoate. Benzoyl phosphate + H2O <=> Benzoate + Orthophosphate (R01421, EC 3.6.1.7). Catalysed by acylphosphatase: DAAJ005_09505.
- Pyridoxine <=> Pyridoxal. Pyridoxine + NADP+ <=> Pyridoxal + NADPH + H+ (R01708, EC 1.1.1.65). Catalysed by pyridoxine 4-dehydrogenase: DAAJ005_13270.
- Pyridoxamine <=> Pyridoxal. Pyridoxamine + H2O + Oxygen <=> Pyridoxal + Ammonia + Hydrogen peroxide (R01710, EC 1.4.3.5). Catalysed by pyridoxamine 5'-phosphate oxidase: pdxH (DAAJ005_06425).
- Pyridoxine <=> Pyridoxal. Pyridoxine + Oxygen <=> Pyridoxal + Hydrogen peroxide (R01711, EC 1.4.3.5). Catalysed by pyridoxamine 5'-phosphate oxidase: pdxH.
- L-Homoserine <=> O-Phospho-L-homoserine. ATP + L-Homoserine <=> ADP + O-Phospho-L-homoserine (R01771, EC 2.7.1.39). Catalysed by homoserine kinase: DAAJ005_03115.
- O-Phospho-L-homoserine <=> L-Threonine. O-Phospho-L-homoserine + H2O <=> L-Threonine + Orthophosphate (R01466, EC 4.2.3.1). Catalysed by threonine synthase: DAAJ005_17215.
- L-Threonine <=> Glycine. L-Threonine <=> Glycine + Acetaldehyde (R00751, EC 4.1.2.48). Catalysed by threonine aldolase: DAAJ005_07060.
- L-Homoserine <=> L-Aspartate 4-semialdehyde. L-Homoserine + NAD+ <=> L-Aspartate 4-semialdehyde + NADH + H+ (R01773, EC 1.1.1.3). Catalysed by homoserine dehydrogenase: DAAJ005_16415.
- L-Homoserine <=> L-Aspartate 4-semialdehyde. L-Homoserine + NADP+ <=> L-Aspartate 4-semialdehyde + NADPH + H+ (R01775, EC 1.1.1.3). Catalysed by homoserine dehydrogenase: DAAJ005_16415.
- L-Homoserine <=> O-Succinyl-L-homoserine. Succinyl-CoA + L-Homoserine <=> CoA + O-Succinyl-L-homoserine (R01777, EC 2.3.1.46). Catalysed by homoserine O-acetyltransferase/O-succinyltransferase: DAAJ005_00420, DAAJ005_01455, DAAJ005_14815.
- L-Rhamnose <=> L-Rhamnulose (R02437, EC 5.3.1.14). Catalysed by L-rhamnose isomerase / sugar isomerase: rhaI (DAAJ005_00945).
- L-Rhamnulose <=> L-Rhamnulose 1-phosphate. ATP + L-Rhamnulose <=> ADP + L-Rhamnulose 1-phosphate (R03014, EC 2.7.1.5). Catalysed by rhamnulokinase: DAAJ005_00955.
- (S)-Lactate <=> Pyruvate. (S)-Lactate + NAD+ <=> Pyruvate + NADH + H+ (R00703, EC 1.1.1.27). Catalysed by L-lactate dehydrogenase: DAAJ005_14255.
- epsilon-Caprolactone <=> 6-Hydroxyhexanoic acid. epsilon-Caprolactone + H2O <=> 6-Hydroxyhexanoic acid (R03751, EC 3.1.1.17). Catalysed by gluconolactonase: DAAJ005_01935, DAAJ005_03825.
- 4-Hydroxyphenylacetate <=> 3,4-Dihydroxyphenylacetate. 4-Hydroxyphenylacetate + Oxygen + NADH + H+ <=> 3,4-Dihydroxyphenylacetate + NAD+ + H2O (R02698, EC 1.14.14.9). Catalysed by 4-hydroxyphenylacetate 3-monooxygenase: hpaB (DAAJ005_01865).
- meso-2,6-Diaminoheptanedioate <=> L-Lysine. meso-2,6-Diaminoheptanedioate <=> L-Lysine + CO2 (R00451, EC 4.1.1.20). Catalysed by diaminopimelate decarboxylase: lysA (DAAJ005_07535).
- 2-Carboxy-2,5-dihydro-5-oxofuran-2-acetate <=> 2-Oxo-2,3-dihydrofuran-5-acetate. 2-Carboxy-2,5-dihydro-5-oxofuran-2-acetate <=> 2-Oxo-2,3-dihydrofuran-5-acetate + CO2 (R03470, EC 4.1.1.44). Catalysed by 4-carboxymuconolactone decarboxylase: DAAJ005_12030.
- 7-Methyl-3-oxo-6-octenoyl-CoA <=> 5-Methylhex-4-enoyl-CoA + Acetyl-CoA. 7-Methyl-3-oxo-6-octenoyl-CoA + CoA <=> 5-Methylhex-4-enoyl-CoA + Acetyl-CoA (R08091, EC 2.3.1.16). Catalysed by acetyl-CoA acyltransferase: DAAJ005_01475, DAAJ005_12755.
- 5-Methyl-3-oxo-4-hexenoyl-CoA <=> 3-Methylcrotonyl-CoA. 5-Methyl-3-oxo-4-hexenoyl-CoA + CoA <=> 3-Methylcrotonyl-CoA + Acetyl-CoA (R08095, EC 2.3.1.16). Catalysed by acetyl-CoA acyltransferase: DAAJ005_01475, DAAJ005_12755.
- Protoanemonin <=> cis-Acetylacrylate. Protoanemonin + H2O <=> cis-Acetylacrylate (R05510, EC 3.1.1.45). Catalysed by carboxymethylenebutenolidase: DAAJ005_04850, DAAJ005_16630, DAAJ005_16985.
- N-Succinyl-LL-2,6-diaminoheptanedioate <=> N-Succinyl-2-L-amino-6-oxoheptanedioate. N-Succinyl-LL-2,6-diaminoheptanedioate + 2-Oxoglutarate <=> N-Succinyl-2-L-amino-6-oxoheptanedioate + L-Glutamate (R04475, EC 2.6.1.17). Catalysed by N-succinyldiaminopimelate aminotransferase: DAAJ005_18100.
- cis-4-Carboxymethylenebut-2-en-4-olide <=> 2-Maleylacetate. cis-4-Carboxymethylenebut-2-en-4-olide + H2O <=> 2-Maleylacetate (R03893, EC 3.1.1.45). Catalysed by carboxymethylenebutenolidase: DAAJ005_04850, DAAJ005_16630, DAAJ005_16985.
- 3-Sulfocatechol <=> 2-Hydroxymuconate. 3-Sulfocatechol + Oxygen + H2O <=> 2-Hydroxymuconate + Sulfite (R07795, EC 1.13.11.2). Catalysed by catechol 2,3-dioxygenase: DAAJ005_06505.
- Chloroacetaldehyde <=> Chloroacetic acid. Chloroacetaldehyde + NAD+ + H2O <=> Chloroacetic acid + NADH + H+ (R05286, EC 1.2.1.3). Catalysed by aldehyde dehydrogenase (NAD+): DAAJ005_07560.
- Chloroacetic acid <=> Glycolate. Chloroacetic acid + H2O <=> Glycolate + Hydrochloric acid (R05287, EC 3.8.1.2). Catalysed by 2-haloacid dehalogenase: DAAJ005_02360.
- trans-3-Chloroallyl aldehyde <=> trans-3-Chloroacrylic acid. trans-3-Chloroallyl aldehyde + H2O <=> trans-3-Chloroacrylic acid + 2 H+ (R05237, EC 1.2.1.3). Catalysed by aldehyde dehydrogenase (NAD+): DAAJ005_07560.
- cis-3-Chloroallyl aldehyde <=> cis-3-Chloroacrylic acid. cis-3-Chloroallyl aldehyde + H2O <=> cis-3-Chloroacrylic acid + 2 H+ (R05238, EC 1.2.1.3). Catalysed by aldehyde dehydrogenase (NAD+): DAAJ005_07560.
- 3-Vinylcatechol <=> 2-Hydroxy-6-oxoocta-2,4,7-trienoate. 3-Vinylcatechol + Oxygen <=> 2-Hydroxy-6-oxoocta-2,4,7-trienoate (R05404, EC 1.13.11.2). Catalysed by catechol 2,3-dioxygenase: DAAJ005_06505.
- Benzoylacetyl-CoA <=> Benzoyl-CoA. Benzoylacetyl-CoA + CoA <=> Benzoyl-CoA + Acetyl-CoA (R05506, EC 2.3.1.16). Catalysed by acetyl-CoA acyltransferase: DAAJ005_01475, DAAJ005_12755.
- Phenylpropanoate <=> cis-3-(Carboxy-ethyl)-3,5-cyclo-hexadiene-1,2-diol. Phenylpropanoate + Oxygen + NADH + H+ <=> cis-3-(Carboxy-ethyl)-3,5-cyclo-hexadiene-1,2-diol + NAD+ (R06782, EC 1.14.12.19). Catalysed by 3-phenylpropionate/trans-cinnamate dioxygenase ferredoxin component: DAAJ005_16490.
- 4-Chlorocatechol <=> 5-Chloro-2-hydroxymuconic semialdehyde. 4-Chlorocatechol + Oxygen <=> 5-Chloro-2-hydroxymuconic semialdehyde (R05406, EC 1.13.11.2). Catalysed by catechol 2,3-dioxygenase: DAAJ005_06505.
- cis-2-Chloro-4-carboxymethylenebut-2-en-1,4-olide <=> 2-Chloromaleylacetate. cis-2-Chloro-4-carboxymethylenebut-2-en-1,4-olide + H2O <=> 2-Chloromaleylacetate (R05511, EC 3.1.1.45). Catalysed by carboxymethylenebutenolidase: DAAJ005_04850, DAAJ005_16630, DAAJ005_16985.
- trans-4-Carboxymethylenebut-2-en-4-olide <=> 2-Maleylacetate. trans-4-Carboxymethylenebut-2-en-4-olide + H2O <=> 2-Maleylacetate (R06838, EC 3.1.1.45). Catalysed by carboxymethylenebutenolidase: DAAJ005_04850, DAAJ005_16630, DAAJ005_16985.
- D-Mannonate <=> 2-Dehydro-3-deoxy-D-gluconate. D-Mannonate <=> 2-Dehydro-3-deoxy-D-gluconate + H2O (R05606, EC 4.2.1.8). Catalysed by mannonate dehydratase: DAAJ005_01680.
- 2,5-Dichloro-carboxymethylenebut-2-en-4-olide <=> 2,5-Dichloro-4-oxohex-2-enedioate. 2,5-Dichloro-carboxymethylenebut-2-en-4-olide + H2O <=> 2,5-Dichloro-4-oxohex-2-enedioate (R06835, EC 3.1.1.45). Catalysed by carboxymethylenebutenolidase: DAAJ005_04850, DAAJ005_16630, DAAJ005_16985.
- 2-Phenylacetamide <=> Phenylacetic acid. 2-Phenylacetamide + H2O <=> Phenylacetic acid + Ammonia (R02540, EC 3.5.1.4). Catalysed by amidase: DAAJ005_13730.
- Phenylacetonitrile <=> Phenylacetic acid. Phenylacetonitrile + 2 H2O <=> Phenylacetic acid + Ammonia (R07855, EC 3.5.5.1). Catalysed by nitrilase: DAAJ005_10465.
- Benzonitrile <=> Benzoate. Benzonitrile + 2 H2O <=> Benzoate + Ammonia (R05591, EC 3.5.5.1). Catalysed by nitrilase: DAAJ005_10465.
- Benzamide <=> Benzoate. Benzamide + H2O <=> Benzoate + Ammonia (R05590, EC 3.5.1.4). Catalysed by amidase: DAAJ005_13730.
- 5-Fluoromuconolactone <=> 2-Maleylacetate. 5-Fluoromuconolactone + H2O <=> 2-Maleylacetate + Hydrofluoric acid (R08120, EC 3.1.1.45). Catalysed by carboxymethylenebutenolidase: DAAJ005_04850, DAAJ005_16630, DAAJ005_16985.
- 4-Fluoromuconolactone <=> 2-Maleylacetate. 4-Fluoromuconolactone + H2O <=> 2-Maleylacetate + Hydrofluoric acid (R08121, EC 3.1.1.45). Catalysed by carboxymethylenebutenolidase: DAAJ005_04850, DAAJ005_16630, DAAJ005_16985.
- 2,3,5-Trichlorodienelactone <=> 2,3,5-Trichloromaleylacetate. 2,3,5-Trichlorodienelactone + H2O <=> 2,3,5-Trichloromaleylacetate (R09136, EC 3.1.1.45). Catalysed by carboxymethylenebutenolidase: DAAJ005_04850, DAAJ005_16630, DAAJ005_16985.
- 3-Chloro-2-methyldienelactone <=> 3-Chloro-2-methylmaleylacetate. 3-Chloro-2-methyldienelactone + H2O <=> 3-Chloro-2-methylmaleylacetate (R09220, EC 3.1.1.45). Catalysed by carboxymethylenebutenolidase: DAAJ005_04850, DAAJ005_16630, DAAJ005_16985.
- 2-Chloro-5-methyl-cis-dienelactone <=> 2-Chloro-5-methylmaleylacetate. 2-Chloro-5-methyl-cis-dienelactone + H2O <=> 2-Chloro-5-methylmaleylacetate (R09222, EC 3.1.1.45). Catalysed by carboxymethylenebutenolidase: DAAJ005_04850, DAAJ005_16630, DAAJ005_16985.
- Methanesulfonic acid <=> Sulfite. Methanesulfonic acid + Reduced FMN + Oxygen <=> FMN + Sulfite + H2O + Formaldehyde (R10206, EC 1.14.14.34, 1.14.14.5). Catalysed by alkanesulfonate monooxygenase: DAAJ005_13015.
- 3,24-Dioxocholest-4-en-26-oyl-CoA <=> 3-Oxochol-4-en-24-oyl-CoA. 3,24-Dioxocholest-4-en-26-oyl-CoA + CoA <=> 3-Oxochol-4-en-24-oyl-CoA + Propanoyl-CoA (R13467, EC 2.3.1.16). Catalysed by acetyl-CoA acyltransferase: DAAJ005_01475, DAAJ005_12755.
- 3,22-Dioxochol-4-en-24-oyl-CoA <=> 3-Oxopregnene-20-carboxyl-CoA. 3,22-Dioxochol-4-en-24-oyl-CoA + CoA <=> 3-Oxopregnene-20-carboxyl-CoA + Acetyl-CoA (R13471, EC 2.3.1.16). Catalysed by acetyl-CoA acyltransferase: DAAJ005_01475, DAAJ005_12755.
- 3-[(3aS,4S,5R,7aS)-5-Hydroxy-7a-methyl-1-oxooctahydro-1H-inden-4-yl]-3-oxopropanoyl-CoA <=> (3aS,4S,5R,7aS)-5-Hydroxy-7a-methyl-1-oxooctahydro-1H-indene-4-carboxyl-CoA + Acetyl-CoA. 3-[(3aS,4S,5R,7aS)-5-Hydroxy-7a-methyl-1-oxooctahydro-1H-inden-4-yl]-3-oxopropanoyl-CoA + CoA <=> (3aS,4S,5R,7aS)-5-Hydroxy-7a-methyl-1-oxooctahydro-1H-indene-4-carboxyl-CoA + Acetyl-CoA (R13479, EC 2.3.1.16). Catalysed by acetyl-CoA acyltransferase: DAAJ005_01475, DAAJ005_12755.
- 9-Carboxy-6-methyl-3,7-dioxononanoyl-CoA <=> 7-Carboxy-4-methyl-5-oxoheptanoyl-CoA. 9-Carboxy-6-methyl-3,7-dioxononanoyl-CoA + CoA <=> 7-Carboxy-4-methyl-5-oxoheptanoyl-CoA + Acetyl-CoA (R13483, EC 2.3.1.16). Catalysed by acetyl-CoA acyltransferase: DAAJ005_01475, DAAJ005_12755.

[Modules complete in this genome]
- Pentose phosphate pathway (Pentose phosphate cycle) (M00004)
- Pentose phosphate pathway, oxidative phase, glucose-6P => ribulose-5P (M00006)
- Pentose phosphate pathway, non-oxidative phase, fructose-6P => ribose-5P (M00007)
- Assimilatory sulfate reduction, sulfate => H2S (M00176)
- Phosphate acetyltransferase-acetate kinase pathway, acetyl-CoA => acetate (M00579)
- CAM (Crassulacean acid metabolism), dark (M00168)
